One subsystem of GCA_014131695.1 (dienerlab/2026_strain_course), a genome-scale metabolic model of an organism or community that the file does not name: 4 reactions and 1 gene.

1. D-glucose-6-phosphate aldose-ketose-isomerase, EC 5.3.1.9
   D-glucose-6-phosphate <-> D-fructose-6-phosphate  (cytosol)
   Genes: CP036346_1_1303
   KEGG R00771; MetaNetX MNXR106678

2. beta-D-Glucose 6-phosphate ketol-isomerase, EC 5.3.1.9
   beta-D-Glucose 6-phosphate <-> D-fructose-6-phosphate  (cytosol)
   Genes: CP036346_1_1303

3. alpha-D-Glucose 6-phosphate ketol-isomerase, EC 5.3.1.9
   D-glucose-6-phosphate <-> beta-D-Glucose 6-phosphate  (cytosol)
   Genes: CP036346_1_1303

4. alpha-D-Glucose 6-phosphate ketol-isomerase, EC 5.3.1.9
   6-O-phosphonato-alpha-D-glucopyranose <-> 6-O-phosphonato-beta-D-fructofuranose  (cytosol)
   Genes: CP036346_1_1303

Subsystem: sucrose biosynthesis III